eiAC560 (shakyawar/SupplMaterial_PhD): Transport, Mitochondrial
Organism: Leishmania major strain Friedlin
39 reactions.
The model file names no subsystems; reactions are grouped by the subsystem or pathway that their identifiers have in BiGG, VMH, KEGG or MetaCyc, so a group may be only a fragment of its pathway.

reaction | equation | compartment | EC | gene rule | PMID
CMPtm: CMP transport, mitochondria | CMP [cytoplasm] <-> CMP [mitochondrion] | several | - | - | -
AHCYStm: S adenosyl L homocysteine reversible transport  mitochondrial | S Adenosyl L homocysteine [cytoplasm] <-> S Adenosyl L homocysteine [mitochondrion] | several | - | - | -
THYMDtm: Thymd transport | Thymidine [cytoplasm] <-> Thymidine [mitochondrion] | several | - | - | -
FRDPtm: Farnesyl diphosphate transport  mitochondrial | Farnesyl diphosphate [cytoplasm] <-> Farnesyl diphosphate [mitochondrion] | several | - | - | -
CTPtm: CTPCMP antiport | CTP [cytoplasm] <-> CTP [mitochondrion] | several | - | - | -
FA182ACPtm: Fatty acyl ACP mitochondrial transport | Octadecynoyl ACP n C182ACP [mitochondrion] -> Octadecynoyl ACP n C182ACP [cytoplasm] | several | - | - | -
12DGRtm: 12dgr LM transport | 1 2 Diacylglycerol L major [cytoplasm] <-> 1 2 Diacylglycerol L major [mitochondrion] | several | - | - | -
3C4MOPtm: 3 Carboxy 4 methyl 2 oxopentanoate transport  diffusion  mitochondrial | 3 Carboxy 4 methyl 2 oxopentanoate [cytoplasm] <-> 3 Carboxy 4 methyl 2 oxopentanoate [mitochondrion] | several | - | - | -
ID3ACALDtm: Indole 3 acetaldehyde mitochondrial transport via diffusion | Indole 3 acetaldehyde [cytoplasm] <-> Indole 3 acetaldehyde [mitochondrion] | several | - | - | -
GLYC3Ptm: Glycerol 3 phosphate shuttle | sn Glycerol 3 phosphate [cytoplasm] -> sn Glycerol 3 phosphate [mitochondrion] | several | - | - | -
ACACtm: Acetoacetate transport via diffusion, mitochondria | Acetoacetate [cytoplasm] <-> Acetoacetate [mitochondrion] | several | - | - | -
FA181ACPtm: Fatty acyl ACP mitochondrial transport | Octadecenoyl ACP n C181ACP [mitochondrion] -> Octadecenoyl ACP n C181ACP [cytoplasm] | several | - | - | -
NH4tm: NH3 mitochondrial transport | Ammonium [cytoplasm] <-> Ammonium [mitochondrion] | several | - | - | -
3MGCOAtm: 3mgcoa transport | 3 Methylglutaconyl CoA [cytoplasm] <-> 3 Methylglutaconyl CoA [mitochondrion] | several | - | - | -
PROtm: L proline transport  mitochondrial | L Proline [cytoplasm] <-> L Proline [mitochondrion] | several | - | - | -
PMTCOAtm: Palmitoyl-CoA transport (mitochondria) | Palmitoyl CoA n C160CoA [cytoplasm] <-> Palmitoyl CoA n C160CoA [mitochondrion] | several | - | - | -
DHDASCBtm: Dehydroascorbate transport in mitochondria | Dehydroascorbate [cytoplasm] <-> Dehydroascorbate [mitochondrion] | several | - | - | -
PPItm: Diphopshate transporter, mitochondrial | Diphosphate [cytoplasm] <-> Diphosphate [mitochondrion] | several | - | - | -
H2Otm: H2O transport  mitochondrial | H2O [cytoplasm] <-> H2O [mitochondrion] | several | - | - | -
PHPYRtm: Transport of Phenylpyruvate via Proton Symport, Mitochondrial | Phenylpyruvate [cytoplasm] <-> Phenylpyruvate [mitochondrion] | several | - | - | -
IND3ACtm: Indole 3 acetate mitochondrial transport via diffusion | Indole 3 acetate [cytoplasm] <-> Indole 3 acetate [mitochondrion] | several | - | - | -
THFtm: 5,6,7,8-Tetrahydrofolate transport, diffusion, mitochondrial | 5 6 7 8 Tetrahydrofolate [cytoplasm] <-> 5 6 7 8 Tetrahydrofolate [mitochondrion] | several | - | - | -
INStm: Inosine facilated transport in mitochondria | Inosine [cytoplasm] <-> Inosine [mitochondrion] | several | - | - | -
PHEMEtm: Protoheme transport (mitochondria) | Protoheme [cytoplasm] <-> Protoheme [mitochondrion] | several | - | - | -
AMETtm: S Adenosyl L methionine reversible transport  mitochondrial | S Adenosyl L methionine [cytoplasm] <-> S Adenosyl L methionine [mitochondrion] | several | - | - | -
ACPexch: ACP exchange | acyl carrier protein [mitochondrion] <-> acyl carrier protein [cytoplasm] | several | - | - | -
PYRtm: Pyruvate transport by free diffusion, mitochondrial | H [cytoplasm] + Pyruvate [cytoplasm] <-> Pyruvate [mitochondrion] + H [mitochondrion] | several | - | - | -
ACALDtm: Acetaldehyde mitochondrial diffusion | Acetaldehyde [mitochondrion] <-> Acetaldehyde [cytoplasm] | several | - | - | -
GLNtm: L-glutamine transport via electroneutral transporter | L Glutamine [cytoplasm] <-> L Glutamine [mitochondrion] | several | - | - | -
FA180ACPtm: Fatty acyl ACP mitochondrial transport | Octadecanoyl ACP n C180ACP [mitochondrion] -> Octadecanoyl ACP n C180ACP [cytoplasm] | several | - | - | -
CITtam: Citrate transport  mitochondrial | Citrate [cytoplasm] + L Malate [mitochondrion] <-> L Malate [cytoplasm] + Citrate [mitochondrion] | several | - | - | -
FA160ACPtm: Fatty acyl ACP mitochondrial transport | Palmitoyl ACP n C160ACP [mitochondrion] -> Palmitoyl ACP n C160ACP [cytoplasm] | several | - | - | -
METtm: Methionine transport, mitochondria | L Methionine [cytoplasm] <-> L Methionine [mitochondrion] | several | - | - | -
MLTHFtm: 5,10-Methylenetetrahydrofolate transport from the cytosol to the mitochondria | 5 10 Methylenetetrahydrofolate [cytoplasm] <-> 5 10 Methylenetetrahydrofolate [mitochondrion] | several | - | - | -
HMGCOAtm: Hydroxymethylglutaryl CoA reversible mitochondrial transport | Hydroxymethylglutaryl CoA [cytoplasm] <-> Hydroxymethylglutaryl CoA [mitochondrion] | several | - | - | -
FA140ACPtm: Fatty acyl ACP mitochondrial transport | Myristoyl ACP n C140ACP [mitochondrion] -> Myristoyl ACP n C140ACP [cytoplasm] | several | - | - | -
34HPPt2m: 3  4 hydroxyphenyl pyruvate mitochondrial transport via proton symport | 3 4 Hydroxyphenyl pyruvate [cytoplasm] + H [cytoplasm] <-> 3 4 Hydroxyphenyl pyruvate [mitochondrion] + H [mitochondrion] | several | - | - | -
GTHOXtm: Glutathione(ox)transport,mitochondrial | Oxidized glutathione [cytoplasm] <-> Oxidized glutathione [mitochondrion] | several | - | - | -
CO2tm: CO2 transport  diffusion   mitochondrial | CO2 [cytoplasm] <-> CO2 [mitochondrion] | several | - | - | -